# Metabolic pathways - Burkholderia mallei 2000031063 (part 7 of 10)
KEGG pathway bmai01100
Organism: Burkholderia mallei 2000031063 (Prokaryotes > Bacteria > Betaproteobacteria > Burkholderia)
Projected from a reference pathway through KEGG orthologs, so not all of it need apply to this organism.

## Further reactions
- D-Altronate <=> 2-Dehydro-3-deoxy-D-gluconate. D-Altronate <=> 2-Dehydro-3-deoxy-D-gluconate + H2O (R01540, EC 4.2.1.7). Catalysed by altronate dehydratase large subunit: DM57_12345.
- 3-Aminopropanal <=> beta-Alanine. 3-Aminopropanal + NAD+ + H2O <=> beta-Alanine + NADH + H+ (R00904, EC 1.2.1.3). Catalysed by aldehyde dehydrogenase (NAD+): DM57_2731, DM57_3101.
- 8-Amino-7-(carboxyamino)nonanoate <=> Dethiobiotin. 8-Amino-7-(carboxyamino)nonanoate + ATP <=> Dethiobiotin + ADP + Orthophosphate (R12934, EC 6.3.3.3). Catalysed by dethiobiotin synthetase: DM57_2121.
- CDP-4-dehydro-6-deoxy-D-glucose <=> CDP-4-dehydro-3,6-dideoxy-D-glucose. CDP-4-dehydro-3,6-dideoxy-D-glucose + NAD+ + H2O <=> CDP-4-dehydro-6-deoxy-D-glucose + NADH + H+ (R03391, EC 1.17.1.1). Catalysed by CDP-4-dehydro-6-deoxyglucose reductase, E3: DM57_763.
- CDP-4-dehydro-6-deoxy-D-glucose <=> CDP-4-dehydro-3,6-dideoxy-D-glucose. CDP-4-dehydro-3,6-dideoxy-D-glucose + NADP+ + H2O <=> CDP-4-dehydro-6-deoxy-D-glucose + NADPH + H+ (R03392, EC 1.17.1.1). Catalysed by CDP-4-dehydro-6-deoxyglucose reductase, E3: DM57_763.
- L-Histidine <=> Hercynine. L-Histidine + 3 S-Adenosyl-L-methionine + H+ <=> Hercynine + 3 S-Adenosyl-L-homocysteine (R01169, EC 2.1.1.44). Catalysed by L-histidine Nalpha-methyltransferase: DM57_09785.
- 1D-myo-Inositol 3-phosphate <=> myo-Inositol. 1D-myo-Inositol 3-phosphate + H2O <=> myo-Inositol + Orthophosphate (R01187, EC 3.1.3.25). Catalysed by myo-inositol-1(or 4)-monophosphatase: DM57_479.
- Glycerone <=> Glycerone phosphate. ATP + Glycerone <=> ADP + Glycerone phosphate (R01011, EC 2.7.1.29). Catalysed by triose/dihydroxyacetone kinase / FAD-AMP lyase (cyclizing): DM57_196.
- N4-Acetylaminobutanal <=> 4-Acetamidobutanoate. N4-Acetylaminobutanal + NAD+ + H2O <=> 4-Acetamidobutanoate + NADH + H+ (R05050, EC 1.2.1.3). Catalysed by aldehyde dehydrogenase (NAD+): DM57_2731, DM57_3101.
- gamma-L-Glutamylputrescine <=> gamma-Glutamyl-gamma-aminobutyraldehyde. gamma-L-Glutamylputrescine + H2O + Oxygen <=> gamma-Glutamyl-gamma-aminobutyraldehyde + Ammonia + Hydrogen peroxide (R07415, EC 1.4.3.-). Catalysed by gamma-glutamylputrescine oxidase: DM57_11735.
- (S)-Malate <=> Pyruvate + CO2. (S)-Malate + NADP+ <=> Pyruvate + CO2 + NADPH + H+ (R00216, EC 1.1.1.40). Catalysed by malate dehydrogenase (oxaloacetate-decarboxylating)(NADP+): DM57_1247, DM57_1356.
- 1-Acyl-sn-glycerol 3-phosphate <=> Phosphatidate. Phosphatidate + CoA <=> 1-Acyl-sn-glycerol 3-phosphate + Acyl-CoA (R02241, EC 2.3.1.51). Catalysed by 1-acyl-sn-glycerol-3-phosphate acyltransferase: DM57_2250, DM57_792.
- Monodechloroaminopyrrolnitrin <=> Aminopyrrolnitrin. Monodechloroaminopyrrolnitrin + FADH2 + Cl- + Oxygen + H+ <=> Aminopyrrolnitrin + FAD + 2 H2O (R11106, EC 1.14.19.-). Catalysed by tetracycline 7-halogenase / FADH2 O2-dependent halogenase: DM57_4424.
- dTDP-4-oxo-6-deoxy-D-glucose <=> dTDP-4-amino-4,6-dideoxy-D-glucose. dTDP-4-amino-4,6-dideoxy-D-glucose + 2-Oxoglutarate <=> dTDP-4-oxo-6-deoxy-D-glucose + L-Glutamate (R02773, EC 2.6.1.33). Catalysed by dTDP-4-amino-4,6-dideoxy-D-glucose transaminase: DM57_1630.
- (S)-1-Pyrroline-5-carboxylate <=> L-Proline. L-Proline + NAD+ <=> (S)-1-Pyrroline-5-carboxylate + NADH + H+ (R01248, EC 1.5.1.2). Catalysed by pyrroline-5-carboxylate reductase: DM57_1186.
- Prephenate <=> L-Arogenate. Oxaloacetate + L-Arogenate <=> L-Aspartate + Prephenate (R01731, EC 2.6.1.57). Catalysed by aromatic-amino-acid transaminase: DM57_09930, DM57_12215.
- Benzaldehyde <=> Benzoate. Benzaldehyde + NAD+ + H2O <=> Benzoate + NADH + H+ (R01419, EC 1.2.1.28). Catalysed by benzaldehyde dehydrogenase (NAD): DM57_2374.
- L-Arogenate <=> L-Phenylalanine. L-Arogenate <=> L-Phenylalanine + H2O + CO2 (R00691, EC 4.2.1.51, 4.2.1.91). Catalysed by cyclohexadienyl dehydratase: DM57_1694; chorismate mutase / prephenate dehydratase: DM57_2458.
- UDP-glucuronate <=> UDP-D-xylose. UDP-glucuronate <=> UDP-D-xylose + CO2 (R01384, EC 4.1.1.35). Catalysed by UDP-glucuronate decarboxylase: DM57_06185.
- Nitrate <=> Nitrite. Nitrate + Hydroquinone <=> Nitrite + Quinone + H2O (R09497, EC 1.7.5.1). Catalysed by nitrate reductase / nitrite oxidoreductase, alpha subunit: narZ; nitrate reductase / nitrite oxidoreductase, beta subunit: narH; nitrate reductase gamma subunit: DM57_547.
- Starch <=> D-Glucose 1-phosphate. Starch + Orthophosphate <=> Amylose + D-Glucose 1-phosphate (R02111, EC 2.4.1.1). Catalysed by 4-alpha-glucanotransferase: DM57_2887.
- D-Glucose 1-phosphate <=> D-Glucose 6-phosphate (R08639, EC 5.4.2.2). Catalysed by phosphomannomutase / phosphoglucomutase: DM57_970.
- Hexadecanoic acid <=> Palmitoyl-CoA. ATP + Hexadecanoic acid + CoA <=> AMP + Palmitoyl-CoA + Diphosphate (R01280, EC 6.2.1.3). Catalysed by long-chain-fatty-acid---CoA ligase: DM57_2395, DM57_3129.
- Ubiquinone + NADH + H+ => Ubiquinol + NAD+. Ubiquinone + NADH + H+ + 4 H+ <=> Ubiquinol + NAD+ + 4 H+ (R11945, EC 7.1.1.2). Catalysed by NADH-quinone oxidoreductase subunit A: DM57_632; NADH-quinone oxidoreductase subunit B: DM57_12920, DM57_631; NADH-quinone oxidoreductase subunit C: DM57_630; NADH-quinone oxidoreductase subunit D: DM57_629; NADH-quinone oxidoreductase subunit E: DM57_628; NADH-quinone oxidoreductase subunit F: DM57_627; NADH-quinone oxidoreductase subunit G: DM57_626; NADH-quinone oxidoreductase subunit H: DM57_625; NADH-quinone oxidoreductase subunit I: DM57_624; NADH-quinone oxidoreductase subunit J: DM57_623; NADH-quinone oxidoreductase subunit K: DM57_622; NADH-quinone oxidoreductase subunit L: DM57_621; NADH-quinone oxidoreductase subunit M: DM57_620; NADH-quinone oxidoreductase subunit N: DM57_619.
- D-Ribose 5-phosphate <=> 5-Phospho-alpha-D-ribose 1-diphosphate. ATP + D-Ribose 5-phosphate <=> AMP + 5-Phospho-alpha-D-ribose 1-diphosphate (R01049, EC 2.7.6.1). Catalysed by ribose-phosphate pyrophosphokinase: DM57_1778.
- 2-Oxoadipate <=> Glutaryl-CoA. 2-Oxoadipate + CoA + NAD+ <=> Glutaryl-CoA + CO2 + NADH + H+ (R01933, EC 1.2.1.-). Catalysed by dihydrolipoyl dehydrogenase: DM57_06050, DM57_161, DM57_533; 2-oxoglutarate dehydrogenase E2 component (dihydrolipoamide succinyltransferase): DM57_160.
- 3-Dehydroshikimate <=> 3,4-Dihydroxybenzoate. 3-Dehydroshikimate <=> 3,4-Dihydroxybenzoate + H2O (R01627, EC 4.2.1.118). Catalysed by 3-dehydroshikimate dehydratase: DM57_09815.
- Malonyl-[acyl-carrier protein] + Hexadecanoyl-[acp] <=> 3-Oxostearoyl-[acp]. Hexadecanoyl-[acp] + Malonyl-[acyl-carrier protein] <=> 3-Oxostearoyl-[acp] + Acyl-carrier protein + CO2 (R07762, EC 2.3.1.179). Catalysed by 3-oxoacyl-[acyl-carrier-protein] synthase II: DM57_2553.
- 3-Oxostearoyl-[acp] <=> (3R)-3-Hydroxyoctadecanoyl-[acyl-carrier protein]. 3-Oxostearoyl-[acp] + NADPH + H+ <=> (3R)-3-Hydroxyoctadecanoyl-[acyl-carrier protein] + NADP+ (R07763, EC 1.1.1.100). Catalysed by 3-oxoacyl-[acyl-carrier protein] reductase: DM57_10220, DM57_11200, fabG, DM57_685.
- (3R)-3-Hydroxyoctadecanoyl-[acyl-carrier protein] <=> (2E)-Octadecenoyl-[acp]. (3R)-3-Hydroxyoctadecanoyl-[acyl-carrier protein] <=> (2E)-Octadecenoyl-[acp] + H2O (R07764, EC 2.3.1.-, 4.2.1.-). Catalysed by 3-hydroxyacyl-[acyl-carrier-protein] dehydratase: fabZ.
- (2E)-Octadecenoyl-[acp] <=> Octadecanoyl-[acyl-carrier protein]. (2E)-Octadecenoyl-[acp] + NADH + H+ <=> Octadecanoyl-[acyl-carrier protein] + NAD+ (R07765, EC 1.3.1.9). Catalysed by enoyl-[acyl-carrier protein] reductase I: DM57_10030, DM57_431.
- Retinol <=> Retinal. Retinol + NAD+ <=> Retinal + NADH + H+ (R02124, EC 1.1.1.1). Catalysed by S-(hydroxymethyl)glutathione dehydrogenase / alcohol dehydrogenase: DM57_2350; alcohol dehydrogenase, propanol-preferring: DM57_05620, DM57_05760.
- CoA <=> Acyl-carrier protein. CoA + Apo-[acyl-carrier protein] <=> Adenosine 3',5'-bisphosphate + Acyl-carrier protein (R01625, EC 2.7.8.7, 2.7.8.-). Catalysed by holo-[acyl-carrier protein] synthase: DM57_2566; 4'-phosphopantetheinyl transferase: DM57_06080, DM57_2651.
- Acetoacetyl-CoA <=> Acetoacetate. Succinyl-CoA + Acetoacetate <=> Succinate + Acetoacetyl-CoA (R00410, EC 2.8.3.5). Catalysed by 3-oxoacid CoA-transferase subunit A: DM57_109; 3-oxoacid CoA-transferase subunit B: DM57_110.
- (R)-3-Hydroxybutanoyl-CoA <=> Poly-beta-hydroxybutyrate. n (R)-3-Hydroxybutanoyl-CoA <=> Poly-beta-hydroxybutyrate + n CoA (R04254, EC 2.3.1.304). Catalysed by poly[(R)-3-hydroxyalkanoate] polymerase subunit PhaC: DM57_05570, DM57_3085.
- Poly-beta-hydroxybutyrate <=> (R)-3-((R)-3-Hydroxybutanoyloxy)butanoate. Poly-beta-hydroxybutyrate + H2O <=> Poly[(R)-3-hydroxybutanoate]x + (R)-3-((R)-3-Hydroxybutanoyloxy)butanoate (R05118, EC 3.1.1.75). Catalysed by poly(3-hydroxybutyrate) depolymerase: DM57_2894, DM57_726.
- (R)-3-((R)-3-Hydroxybutanoyloxy)butanoate <=> (R)-3-Hydroxybutanoate. (R)-3-((R)-3-Hydroxybutanoyloxy)butanoate + H2O <=> 2 (R)-3-Hydroxybutanoate (R00048, EC 3.1.1.22). Catalysed by hydroxybutyrate-dimer hydrolase: DM57_820.
- Crotonoyl-CoA <=> Butanoyl-CoA. Butanoyl-CoA + NAD+ <=> Crotonoyl-CoA + NADH + H+ (R01171, EC 1.3.1.44). Catalysed by enoyl-[acyl-carrier protein] reductase / trans-2-enoyl-CoA reductase (NAD+): DM57_2939.
- 3-Oxopropanoate <=> beta-Alanine. L-Alanine + 3-Oxopropanoate <=> Pyruvate + beta-Alanine (R00907, EC 2.6.1.18). Catalysed by beta-alanine--pyruvate transaminase: DM57_10145, DM57_952.
- 3-Oxopropanoate <=> beta-Alanine. beta-Alanine + 2-Oxoglutarate <=> 3-Oxopropanoate + L-Glutamate (R00908, EC 2.6.1.19). Catalysed by 4-aminobutyrate aminotransferase: DM57_08470.
- Propanoyl-CoA <=> Propanoyl phosphate. Propanoyl-CoA + Orthophosphate <=> Propanoyl phosphate + CoA (R00921, EC 2.3.1.8). Catalysed by phosphate acetyltransferase: DM57_05565.
- Propanoyl-CoA <=> 2-Methylacetoacetyl-CoA. Propanoyl-CoA + Acetyl-CoA <=> CoA + 2-Methylacetoacetyl-CoA (R00927, EC 2.3.1.16). Catalysed by acetyl-CoA acyltransferase: DM57_2235, DM57_271.
- Propanoyl-CoA <=> Enzyme N6-(S-propyldihydrolipoyl)lysine. Propanoyl-CoA + Enzyme N6-(dihydrolipoyl)lysine <=> CoA + Enzyme N6-(S-propyldihydrolipoyl)lysine (R10998, EC 2.3.1.168). Catalysed by 2-oxoisovalerate dehydrogenase E2 component (dihydrolipoyl transacylase): DM57_06045.
- 2,5-Dichloro-4-oxohex-2-enedioate <=> 2,5-Dichloro-carboxymethylenebut-2-en-4-olide. 2,5-Dichloro-carboxymethylenebut-2-en-4-olide + H2O <=> 2,5-Dichloro-4-oxohex-2-enedioate (R06835, EC 3.1.1.45). Catalysed by carboxymethylenebutenolidase: DM57_13845.
- L-Glutamate <=> L-Glutamine. L-Glutamine + H2O <=> L-Glutamate + Ammonia (R00256, EC 3.5.1.2, 6.3.5.5). Catalysed by glutaminase: DM57_09395; carbamoyl-phosphate synthase large subunit: carB; carbamoyl-phosphate synthase small subunit: DM57_2838.
- L-Glutamate <=> D-Glutamate (R00260, EC 5.1.1.3). Catalysed by glutamate racemase: DM57_07020.
- 2-Oxoglutarate <=> L-Glutamate. 2 L-Glutamate + NADP+ <=> L-Glutamine + 2-Oxoglutarate + NADPH + H+ (R00114, EC 1.4.1.13). Catalysed by glutamate synthase (NADPH) large chain: DM57_1446; glutamate synthase (NADPH) small chain: gltD.
- L-Glutamate <=> (S)-1-Pyrroline-5-carboxylate. (S)-1-Pyrroline-5-carboxylate + NAD+ + 2 H2O <=> L-Glutamate + NADH + H+ (R00707, EC 1.2.1.88). Catalysed by RHH-type transcriptional regulator, proline utilization regulon repressor / proline dehydrogenase / delta 1-pyrroline-5-carboxylate dehydrogenase: putA.
- 2-Oxoglutarate <=> L-Glutamate. L-Glutamate + NAD+ + H2O <=> 2-Oxoglutarate + Ammonia + NADH + H+ (R00243, EC 1.4.1.3). Catalysed by glutamate dehydrogenase (NAD(P)+): DM57_1212.
- 2-Hydroxy-3-oxopropanoate <=> 2-Dehydro-3-deoxy-D-glucarate. 2-Hydroxy-3-oxopropanoate + Pyruvate <=> 2-Dehydro-3-deoxy-D-glucarate (R03277, EC 4.1.2.20). Catalysed by 2-dehydro-3-deoxyglucarate aldolase: DM57_2056.
- Glyoxylate <=> Glycolate. Glycolate + NADP+ <=> Glyoxylate + NADPH + H+ (R00465, EC 1.1.1.79). Catalysed by glyoxylate/hydroxypyruvate/2-ketogluconate reductase: DM57_2532.
- L-erythro-4-Hydroxyglutamate <=> L-1-Pyrroline-3-hydroxy-5-carboxylate. L-1-Pyrroline-3-hydroxy-5-carboxylate + NAD+ + 2 H2O <=> L-erythro-4-Hydroxyglutamate + NADH + H+ (R04444, EC 1.2.1.88). Catalysed by RHH-type transcriptional regulator, proline utilization regulon repressor / proline dehydrogenase / delta 1-pyrroline-5-carboxylate dehydrogenase: putA.
- L-erythro-4-Hydroxyglutamate <=> L-1-Pyrroline-3-hydroxy-5-carboxylate. L-1-Pyrroline-3-hydroxy-5-carboxylate + NADP+ + 2 H2O <=> L-erythro-4-Hydroxyglutamate + NADPH + H+ (R04445, EC 1.2.1.88). Catalysed by RHH-type transcriptional regulator, proline utilization regulon repressor / proline dehydrogenase / delta 1-pyrroline-5-carboxylate dehydrogenase: putA.
- L-erythro-4-Hydroxyglutamate <=> L-4-Hydroxyglutamate semialdehyde. L-erythro-4-Hydroxyglutamate + NADH + H+ <=> L-4-Hydroxyglutamate semialdehyde + NAD+ + H2O (R05051, EC 1.2.1.88). Catalysed by RHH-type transcriptional regulator, proline utilization regulon repressor / proline dehydrogenase / delta 1-pyrroline-5-carboxylate dehydrogenase: putA.
- (4R)-4-Hydroxy-2-oxoglutarate <=> L-erythro-4-Hydroxyglutamate. D-Aspartate + (4R)-4-Hydroxy-2-oxoglutarate <=> Oxaloacetate + L-erythro-4-Hydroxyglutamate (R05053, EC 2.6.1.21). Catalysed by D-alanine transaminase: DM57_2074.
- Glyoxylate <=> Glycolate. Glycolate + Acceptor <=> Glyoxylate + Reduced acceptor (R00476, EC 1.1.99.14). Catalysed by glycolate dehydrogenase FAD-linked subunit: DM57_1190; glycolate dehydrogenase FAD-binding subunit: glcE; glycolate dehydrogenase iron-sulfur subunit: glcF.
- Pyridoxine <=> Pyridoxine phosphate. ATP + Pyridoxine <=> ADP + Pyridoxine phosphate (R01909, EC 2.7.1.35). Catalysed by pyridoxine kinase: DM57_2599.
- Pyridoxine <=> Pyridoxine phosphate. Pyridoxine + Orthophosphate <=> Pyridoxine phosphate + H2O (R01911, EC 3.1.3.74). Catalysed by sugar-phosphatase / pyridoxal phosphatase: DM57_1622.
- Glycine <=> L-2-Amino-3-oxobutanoic acid. Acetyl-CoA + Glycine <=> CoA + L-2-Amino-3-oxobutanoic acid (R00371, EC 2.3.1.29). Catalysed by glycine C-acetyltransferase: DM57_14745.
- Glycine <=> L-Threonine. L-Threonine <=> Glycine + Acetaldehyde (R00751, EC 4.1.2.48). Catalysed by threonine aldolase: DM57_06845.
- L-Threonine <=> L-2-Amino-3-oxobutanoic acid. L-Threonine + NAD+ <=> L-2-Amino-3-oxobutanoic acid + NADH + H+ (R01465, EC 1.1.1.103). Catalysed by threonine 3-dehydrogenase: tdh (DM57_14750).
- Ammonia <=> Carbamoyl phosphate. ATP + Ammonia + HCO3- <=> ADP + Carbamoyl phosphate + H2O (R00150, EC 2.7.2.2). Catalysed by carbamate kinase: DM57_76.
- Pyruvate <=> (S)-Lactate. (S)-Lactate + 2 Ferricytochrome c <=> Pyruvate + 2 Ferrocytochrome c + 2 H+ (R00196, EC 1.1.2.3). Catalysed by L-lactate dehydrogenase (cytochrome): DM57_08150, lldD (DM57_13630).
- Acetate <=> Acetyl adenylate. ATP + Acetate <=> Diphosphate + Acetyl adenylate (R00316, EC 6.2.1.1). Catalysed by acetyl-CoA synthetase: DM57_07045, DM57_2872.
- Acetyl adenylate <=> Acetyl-CoA. Acetyl adenylate + CoA <=> AMP + Acetyl-CoA (R00236, EC 6.2.1.1). Catalysed by acetyl-CoA synthetase: DM57_07045, DM57_2872.
- Acetaldehyde <=> Acetate. Acetaldehyde + NAD+ + H2O <=> Acetate + NADH + H+ (R00710, EC 1.2.1.3). Catalysed by aldehyde dehydrogenase (NAD+): DM57_2731, DM57_3101.
- Acetaldehyde <=> Acetate. Acetaldehyde + NADP+ + H2O <=> Acetate + NADPH + H+ (R00711, EC 1.2.1.-). Catalysed by aldehyde dehydrogenase: DM57_1670.
- Phosphonoacetaldehyde <=> Phosphonoacetate. Phosphonoacetaldehyde + NAD+ + H2O <=> Phosphonoacetate + NADH + H+ (R04251, EC 1.2.1.-). Catalysed by phosphonoacetaldehyde dehydrogenase: DM57_09865.
- Phosphonoacetate <=> Acetate. Phosphonoacetate + H2O <=> Acetate + Orthophosphate (R00318, EC 3.11.1.2). Catalysed by phosphonoacetate hydrolase: DM57_09860.
- Methylphosphonate <=> alpha-D-Ribose 1-methylphosphonate 5-triphosphate. ATP + Methylphosphonate <=> alpha-D-Ribose 1-methylphosphonate 5-triphosphate + Adenine (R10185, EC 2.7.8.37). Catalysed by alpha-D-ribose 1-methylphosphonate 5-triphosphate synthase subunit PhnL: DM57_1180; alpha-D-ribose 1-methylphosphonate 5-triphosphate synthase subunit PhnI: DM57_1177; alpha-D-ribose 1-methylphosphonate 5-triphosphate synthase subunit PhnH: DM57_1176; alpha-D-ribose 1-methylphosphonate 5-triphosphate synthase subunit PhnG: DM57_1175.
- alpha-D-Ribose 1-methylphosphonate 5-triphosphate <=> alpha-D-Ribose 1-methylphosphonate 5-phosphate. alpha-D-Ribose 1-methylphosphonate 5-triphosphate + H2O <=> alpha-D-Ribose 1-methylphosphonate 5-phosphate + Diphosphate (R10186, EC 3.6.1.63). Catalysed by alpha-D-ribose 1-methylphosphonate 5-triphosphate diphosphatase: DM57_1181.
- alpha-D-Ribose 1-methylphosphonate 5-phosphate <=> alpha-D-Ribose 1,2-cyclic phosphate 5-phosphate. alpha-D-Ribose 1-methylphosphonate 5-phosphate + S-Adenosyl-L-methionine + Reduced acceptor <=> alpha-D-Ribose 1,2-cyclic phosphate 5-phosphate + Methane + L-Methionine + 5'-Deoxyadenosine + Acceptor (R10204, EC 4.7.1.1). Catalysed by alpha-D-ribose 1-methylphosphonate 5-phosphate C-P lyase: DM57_1178.
- D-Ribose 1,5-bisphosphate <=> 5-Phospho-alpha-D-ribose 1-diphosphate. D-Ribose 1,5-bisphosphate + ATP <=> 5-Phospho-alpha-D-ribose 1-diphosphate + ADP (R06836, EC 2.7.4.23). Catalysed by ribose 1,5-bisphosphokinase: DM57_1172.
- Pyruvate <=> (R)-Lactate. (R)-Lactate + 2 Ferricytochrome c <=> Pyruvate + 2 Ferrocytochrome c + 2 H+ (R00197, EC 1.1.2.4). Catalysed by D-lactate dehydrogenase (cytochrome): DM57_09090, DM57_1191.
- Acetyl phosphate <=> Acetate. Acetyl phosphate + H2O <=> Acetate + Orthophosphate (R00317, EC 3.6.1.7). Catalysed by acylphosphatase: DM57_06280.
- Pyruvate <=> Acetyl-CoA. Pyruvate + CoA + NAD+ <=> Acetyl-CoA + CO2 + NADH + H+ (R00209, EC 1.2.1.104). Catalysed by pyruvate dehydrogenase E1 component: DM57_07315, aceE (DM57_535); dihydrolipoyl dehydrogenase: DM57_06050, DM57_161, DM57_533; pyruvate dehydrogenase E2 component (dihydrolipoyllysine-residue acetyltransferase): DM57_534.
- Pyruvate <=> (R)-Lactate. (R)-Lactate + NAD+ <=> Pyruvate + NADH + H+ (R00704, EC 1.1.1.28). Catalysed by D-lactate dehydrogenase: DM57_839.
- Pyruvate <=> L-Cysteine. L-Cysteine + H2O <=> Hydrogen sulfide + Pyruvate + Ammonia (R00782, EC 4.4.1.13). Catalysed by cysteine-S-conjugate beta-lyase: DM57_3093.
- L-Cystine <=> Thiocysteine. L-Cystine + H2O <=> Pyruvate + Ammonia + Thiocysteine (R02408, EC 4.4.1.13). Catalysed by cysteine-S-conjugate beta-lyase: DM57_3093.
- Pyruvate <=> D-Alanine. D-Alanine + 2-Oxoglutarate <=> Pyruvate + D-Glutamate (R01148, EC 2.6.1.21). Catalysed by D-alanine transaminase: DM57_2074.
- D-Alanine <=> D-Alanyl-D-alanine. ATP + 2 D-Alanine <=> ADP + Orthophosphate + D-Alanyl-D-alanine (R01150, EC 6.3.2.4). Catalysed by D-alanine-D-alanine ligase: DM57_1319.
- Pyruvate <=> D-Alanine. D-Amino acid + Pyruvate <=> 2-Oxo acid + D-Alanine (R01344, EC 2.6.1.21). Catalysed by D-alanine transaminase: DM57_2074.
- Pyruvate <=> Mercaptopyruvate. Mercaptopyruvate + Thioredoxin <=> Hydrogen sulfide + Pyruvate + Thioredoxin disulfide (R03105, EC 2.8.1.2). Catalysed by thiosulfate/3-mercaptopyruvate sulfurtransferase: DM57_13840.
- D-Cysteine <=> Pyruvate. D-Cysteine + H2O <=> Hydrogen sulfide + Ammonia + Pyruvate (R01874, EC 4.4.1.15). Catalysed by D-cysteine desulfhydrase: DM57_919.
- Pyruvate <=> Acetate. Pyruvate + Ubiquinone + H2O <=> Acetate + Ubiquinol + CO2 (R03145, EC 1.2.5.1). Catalysed by pyruvate dehydrogenase (quinone): DM57_07725.
- L-Cysteine + [Enzyme]-cysteine <=> [Enzyme]-S-sulfanylcysteine. [Enzyme]-cysteine + L-Cysteine <=> [Enzyme]-S-sulfanylcysteine + L-Alanine (R07460, EC 2.8.1.7). Catalysed by cysteine desulfurase: DM57_13605, DM57_519.
- Methylglyoxal <=> Hydroxyacetone. Methylglyoxal + NADPH + H+ <=> Hydroxyacetone + NADP+ (R02528, EC 1.1.1.-). Catalysed by NADP-dependent alcohol dehydrogenase: DM57_11180.
- Phosphoenolpyruvate <=> Pyruvate. Nucleoside triphosphate + Pyruvate <=> NDP + Phosphoenolpyruvate (R02320, EC 2.7.1.40). Catalysed by pyruvate kinase: DM57_2323.
- Oxaloacetate <=> L-Aspartate. L-Aspartate + H2O + Oxygen <=> Oxaloacetate + Ammonia + Hydrogen peroxide (R00357, EC 1.4.3.16). Catalysed by L-aspartate oxidase: DM57_1011.
- 2-Oxoglutarate <=> Succinyl-CoA. 2-Oxoglutarate + CoA + NAD+ <=> Succinyl-CoA + CO2 + NADH + H+ (R08549, EC 1.2.1.105). Catalysed by 2-oxoglutarate dehydrogenase E1 component: sucA; dihydrolipoyl dehydrogenase: DM57_06050, DM57_161, DM57_533; 2-oxoglutarate dehydrogenase E2 component (dihydrolipoamide succinyltransferase): DM57_160.
- D-Glutamate <=> D-Glutamine. D-Glutamine + H2O <=> D-Glutamate + Ammonia (R01579, EC 3.5.1.2). Catalysed by glutaminase: DM57_09395.
- (3S)-Citramalyl-CoA <=> Itaconyl-CoA. (3S)-Citramalyl-CoA <=> Itaconyl-CoA + H2O (R02491, EC 4.2.1.56). Catalysed by itaconyl-CoA hydratase: DM57_07715.
- trans,trans-Farnesyl diphosphate <=> Squalene. 2 trans,trans-Farnesyl diphosphate + NADPH + H+ <=> Squalene + 2 Diphosphate + NADP+ (R06223, EC 2.5.1.21). Catalysed by farnesyl-diphosphate farnesyltransferase: DM57_06815.
- Long-chain acyl-[acyl-carrier protein] <=> 5'-Methylthioadenosine. Acyl-[acyl-carrier protein] + S-Adenosyl-L-methionine <=> Acyl-carrier protein + 5'-Methylthioadenosine + N-Acyl-L-homoserine lactone (R08940, EC 2.3.1.184). Catalysed by acyl homoserine lactone synthase: DM57_10320; acyl homoserine lactone synthase: DM57_08085.
- 4-Hydroxybutanoic acid <=> Succinate semialdehyde. 4-Hydroxybutanoic acid + NAD+ <=> Succinate semialdehyde + NADH + H+ (R01644, EC 1.1.1.61). Catalysed by 4-hydroxybutyrate dehydrogenase: DM57_2961.
- 2-Methylpropanoyl-CoA <=> 2-Methylprop-2-enoyl-CoA. 2-Methylpropanoyl-CoA + Acceptor <=> 2-Methylprop-2-enoyl-CoA + Reduced acceptor (R02661, EC 1.3.8.7). Catalysed by acyl-CoA dehydrogenase: DM57_14180, DM57_1815, DM57_2197, DM57_609.
- 2-Methylprop-2-enoyl-CoA <=> (S)-3-Hydroxyisobutyryl-CoA. 2-Methylprop-2-enoyl-CoA + H2O <=> (S)-3-Hydroxyisobutyryl-CoA (R04224, EC 4.2.1.17). Catalysed by enoyl-CoA hydratase: DM57_12795.
- (S)-3-Hydroxyisobutyrate <=> (S)-Methylmalonate semialdehyde. (S)-3-Hydroxyisobutyrate + NAD+ <=> (S)-Methylmalonate semialdehyde + NADH + H+ (R05066, EC 1.1.1.31). Catalysed by 3-hydroxyisobutyrate dehydrogenase: DM57_06090.
- (S)-Methylmalonate semialdehyde <=> Propanoyl-CoA. (S)-Methylmalonate semialdehyde + CoA + NAD+ <=> Propanoyl-CoA + CO2 + NADH + H+ (R00935, EC 1.2.1.27). Catalysed by malonate-semialdehyde dehydrogenase (acetylating) / methylmalonate-semialdehyde dehydrogenase: DM57_10150, DM57_1722.
- (S)-Methylmalonate semialdehyde <=> Methylmalonate. (S)-Methylmalonate semialdehyde + NAD+ + H2O <=> Methylmalonate + NADH + H+ (R03869, EC 1.2.1.3). Catalysed by aldehyde dehydrogenase (NAD+): DM57_2731, DM57_3101.
- (S)-Methylmalonate semialdehyde <=> L-3-Aminoisobutanoate. L-Alanine + (S)-Methylmalonate semialdehyde <=> Pyruvate + L-3-Aminoisobutanoate (R04187, EC 2.6.1.18). Catalysed by beta-alanine--pyruvate transaminase: DM57_10145, DM57_952.
- 2-Methylpropanoyl-CoA <=> [Dihydrolipoyllysine-residue (2-methylpropanoyl)transferase] S-(2-methylpropanoyl)dihydrolipoyllysine. 2-Methylpropanoyl-CoA + Enzyme N6-(dihydrolipoyl)lysine <=> CoA + [Dihydrolipoyllysine-residue (2-methylpropanoyl)transferase] S-(2-methylpropanoyl)dihydrolipoyllysine (R02662, EC 2.3.1.168). Catalysed by 2-oxoisovalerate dehydrogenase E2 component (dihydrolipoyl transacylase): DM57_06045.
- D-Phenylalanine <=> Phenylpyruvate. D-Phenylalanine + H2O + Quinone <=> Phenylpyruvate + Ammonia + Hydroquinone (R01374, EC 1.4.5.1). Catalysed by D-amino-acid dehydrogenase: DM57_06390, DM57_2435.
- Phenylpyruvate <=> 2-Hydroxyphenylacetate. Phenylpyruvate + Oxygen <=> 2-Hydroxyphenylacetate + CO2 (R01372, EC 1.13.11.27). Catalysed by 4-hydroxyphenylpyruvate dioxygenase: DM57_1353.
- D-Phenylalanine <=> Phenylpyruvate. D-Phenylalanine + 2-Oxoglutarate <=> Phenylpyruvate + D-Glutamate (R01582, EC 2.6.1.21). Catalysed by D-alanine transaminase: DM57_2074.
- 2-Phenylacetamide <=> Phenylacetic acid. 2-Phenylacetamide + H2O <=> Phenylacetic acid + Ammonia (R02540, EC 3.5.1.4). Catalysed by amidase: DM57_05840, DM57_10450, DM57_1592, DM57_666.
- Phenylacetic acid <=> Phenylacetaldehyde. Phenylacetaldehyde + NAD+ + H2O <=> Phenylacetic acid + NADH + H+ (R02536, EC 1.2.1.39). Catalysed by phenylacetaldehyde dehydrogenase: DM57_10230, DM57_1515.
- 3-Fumarylpyruvate <=> Fumarate + Pyruvate. 3-Fumarylpyruvate + H2O <=> Fumarate + Pyruvate (R01085, EC 3.7.1.20). Catalysed by fumarylpyruvate hydrolase: DM57_11040.
- L-Phenylalanine <=> N-Acetyl-L-phenylalanine. Acetyl-CoA + L-Phenylalanine <=> CoA + N-Acetyl-L-phenylalanine (R00693, EC 2.3.1.53). Catalysed by L-phenylalanine/L-methionine N-acetyltransferase: DM57_05825, DM57_05830.
- L-Phenylalanine <=> 2-Phenylacetamide. L-Phenylalanine + Oxygen <=> 2-Phenylacetamide + CO2 (R00698, EC 1.11.1.21). Catalysed by catalase-peroxidase: DM57_1167.
- L-Phenylalanine <=> L-Tyrosine. Tetrahydrobiopterin + L-Phenylalanine + Oxygen <=> Dihydrobiopterin + L-Tyrosine + H2O (R01795, EC 1.14.16.1). Catalysed by phenylalanine-4-hydroxylase: DM57_1726.
- 4-Hydroxyphenylacetaldehyde <=> 4-Hydroxyphenylacetate. 4-Hydroxyphenylacetaldehyde + NAD+ + H2O <=> 4-Hydroxyphenylacetate + NADH + H+ (R02695, EC 1.2.1.39). Catalysed by phenylacetaldehyde dehydrogenase: DM57_10230, DM57_1515.
- Feruloyl-CoA <=> 4-Hydroxy-3-methoxyphenyl-beta-hydroxypropanoyl-CoA. Feruloyl-CoA + H2O <=> 4-Hydroxy-3-methoxyphenyl-beta-hydroxypropanoyl-CoA (R05772, EC 4.1.2.61). Catalysed by feruloyl-CoA hydratase/lyase: DM57_12400.
- 4-Hydroxy-3-methoxyphenyl-beta-hydroxypropanoyl-CoA <=> 4-Hydroxy-3-methoxy-benzaldehyde. 4-Hydroxy-3-methoxyphenyl-beta-hydroxypropanoyl-CoA <=> 4-Hydroxy-3-methoxy-benzaldehyde + Acetyl-CoA (R05773, EC 4.1.2.61). Catalysed by feruloyl-CoA hydratase/lyase: DM57_12400.
- 4-Hydroxy-3-methoxy-benzaldehyde <=> Vanillate. 4-Hydroxy-3-methoxy-benzaldehyde + NAD+ + H2O <=> Vanillate + NADH + H+ (R05699, EC 1.2.1.67). Catalysed by vanillin dehydrogenase: DM57_12395.
- Ferulate <=> Feruloyl-CoA. Ferulate + CoA + ATP <=> Feruloyl-CoA + Products of ATP breakdown (R05744, EC 6.2.1.34). Catalysed by trans-feruloyl-CoA synthase: DM57_1688.
- 4-Coumaryl alcohol <=> p-Hydroxyphenyl lignin (R04007, EC 1.11.1.21). Catalysed by catalase-peroxidase: DM57_1167.
- Coniferyl alcohol <=> Guaiacyl lignin (R02596, EC 1.11.1.21). Catalysed by catalase-peroxidase: DM57_1167.
- Sinapyl alcohol <=> Syringyl lignin (R03919, EC 1.11.1.21). Catalysed by catalase-peroxidase: DM57_1167.
- Itaconate <=> Itaconyl-CoA. ATP + Itaconate + CoA <=> ADP + Orthophosphate + Itaconyl-CoA (R02404, EC 6.2.1.5). Catalysed by succinyl-CoA synthetase alpha subunit: DM57_2300; succinyl-CoA synthetase beta subunit: sucC.
- Itaconate <=> Itaconyl-CoA. Succinyl-CoA + Itaconate <=> Succinate + Itaconyl-CoA (R02407, EC 2.8.3.-). Catalysed by itaconate CoA-transferase: DM57_07720.
- Glycerone phosphate <=> Methylglyoxal. Glycerone phosphate <=> Methylglyoxal + Orthophosphate (R01016, EC 4.2.3.3). Catalysed by methylglyoxal synthase: DM57_683.
